One subsystem of B. fragilis H1 (complicatedZ/CGP), a genome-scale metabolic model of an organism or community that the file does not name: 6 reactions and 6 genes.
The model file names no subsystems; reactions are grouped by the subsystem or pathway that their identifiers have in BiGG, VMH, KEGG or MetaCyc, so a group may be only a fragment of its pathway.

1. oxaloacetate carboxy-lyase (pyruvate-forming), EC 1.1.1.38, 1.1.1.40, 4.1.1.112
   Oxaloacetate + H+ -> CO2 + Pyruvate  (cytosol)
   Genes: PNMNFOCC_02102

2. (R)-Lactate:NAD+ oxidoreductase, EC 1.1.1.28
   NAD + D-Lactate <-> NADH + Pyruvate + H+  (cytosol)
   Genes: PNMNFOCC_03260

3. ATP:pyruvate,phosphate phosphotransferase, EC 2.7.9.1
   ATP + Phosphate + Pyruvate -> PPi + AMP + Phosphoenolpyruvate + 2 H+  (cytosol)
   Genes: PNMNFOCC_03896

4. (S)-Malate:NADP+ oxidoreductase(oxaloacetate-decarboxylating), EC 1.1.1.40
   NADP + L-Malate -> NADPH + CO2 + Pyruvate  (cytosol)
   Genes: PNMNFOCC_01825

5. Acetyl-CoA:formate C-acetyltransferase, EC 2.3.1.54
   Acetyl-CoA + Formate -> CoA + Pyruvate  (cytosol)
   Genes: PNMNFOCC_03343

6. (R)-S-Lactoylglutathione methylglyoxal-lyase (isomerizing), EC 4.4.1.5
   (R)-S-Lactoylglutathione <-> GSH + 2-Oxopropanal  (cytosol)
   Genes: PNMNFOCC_03267

Subsystem: Pyruvate metabolism